A KEGG organism pathway
Organism: Streptomyces qinzhouensis (Prokaryotes > Bacteria > Actinomycetota > Streptomyces) (part 8 of 9)
The steps and any description are KEGG's general ones. This genome's genes are matched to them by orthology.

[Further reactions]
  myo-Inositol <=> 2,4,6/3,5-Pentahydroxycyclohexanone. myo-Inositol + NAD+ <=> 2,4,6/3,5-Pentahydroxycyclohexanone + NADH + H+ (R01183, EC 1.1.1.18). Catalysed by myo-inositol 2-dehydrogenase / D-chiro-inositol 1-dehydrogenase: FQU76_27980.
  2,4,6/3,5-Pentahydroxycyclohexanone <=> 3D-3,5/4-Trihydroxycyclohexane-1,2-dione. 2,4,6/3,5-Pentahydroxycyclohexanone <=> 3D-3,5/4-Trihydroxycyclohexane-1,2-dione + H2O (R02782, EC 4.2.1.44). Catalysed by inosose dehydratase: FQU76_10130.
  3D-3,5/4-Trihydroxycyclohexane-1,2-dione <=> 5-Deoxy-D-glucuronate. 3D-3,5/4-Trihydroxycyclohexane-1,2-dione + H2O <=> 5-Deoxy-D-glucuronate (R08603, EC 3.7.1.22). Catalysed by 3D-(3,5/4)-trihydroxycyclohexane-1,2-dione acylhydrolase (decyclizing): iolD (FQU76_10110).
  5-Deoxy-D-glucuronate <=> 2-Deoxy-5-keto-D-gluconic acid (R08503, EC 5.3.1.30). Catalysed by 5-deoxy-glucuronate isomerase: iolB (FQU76_10115).
  1-Phosphatidyl-D-myo-inositol <=> Phosphatidyl-myo-inositol monomannoside. GDP-D-mannose + 1-Phosphatidyl-D-myo-inositol <=> GDP + Phosphatidyl-myo-inositol monomannoside (R12038, EC 2.4.1.345). Catalysed by phosphatidyl-myo-inositol alpha-mannosyltransferase: FQU76_04385.
  Triacylated phosphatidyl-myo-inositol monomannoside <=> Triacylated phosphatidyl-myo-inositol dimannoside. GDP-D-mannose + Triacylated phosphatidyl-myo-inositol monomannoside <=> GDP + Triacylated phosphatidyl-myo-inositol dimannoside (R12041, EC 2.4.1.346). Catalysed by phosphatidyl-myo-inositol dimannoside synthase: FQU76_07260.
  Phosphatidyl-myo-inositol monomannoside <=> Phosphatidyl-myo-inositol dimannoside. GDP-D-mannose + Phosphatidyl-myo-inositol monomannoside <=> GDP + Phosphatidyl-myo-inositol dimannoside (R12040, EC 2.4.1.346). Catalysed by phosphatidyl-myo-inositol dimannoside synthase: FQU76_07260.
  Menaquinone <=> Menaquinol. Menaquinone + H+ + NADH <=> Menaquinol + NAD+ (R02964, EC 1.6.5.2). Catalysed by NAD(P)H dehydrogenase (quinone): wrbA (FQU76_00280), wrbA (FQU76_33460); NAD(P)H dehydrogenase (quinone): FQU76_11955, FQU76_14790.
  4-Hydroxybenzoate <=> 3,4-Dihydroxybenzoate. 4-Hydroxybenzoate + Oxygen + NADPH + H+ <=> 3,4-Dihydroxybenzoate + NADP+ + H2O (R01298, EC 1.14.13.2). Catalysed by p-hydroxybenzoate 3-monooxygenase: FQU76_26380.
  2-Polyprenyl-6-methoxy-1,4-benzoquinone <=> 2-Polyprenyl-3-methyl-6-methoxy-1,4-benzoquinone. 2-Polyprenyl-6-methoxy-1,4-benzoquinone + S-Adenosyl-L-methionine <=> 2-Polyprenyl-3-methyl-6-methoxy-1,4-benzoquinone + S-Adenosyl-L-homocysteine (R08774). Catalysed by demethylmenaquinone methyltransferase / 2-methoxy-6-polyprenyl-1,4-benzoquinol methylase: FQU76_20125.
  Links Ubiquinol and Ubiquinone. 2 Ubiquinol + Oxygen + 4 H+ <=> 2 Ubiquinone + 2 H2O + 4 H+ (R11325, EC 7.1.1.7). Catalysed by cytochrome bd ubiquinol oxidase subunit I: FQU76_16185; cytochrome bd ubiquinol oxidase subunit II: cydB (FQU76_16180).
  L-Homocysteine <=> L-Methionine. S-Methyl-L-methionine + L-Homocysteine <=> 2 L-Methionine (R11063, EC 2.1.1.10). Catalysed by homocysteine S-methyltransferase: mmuM (FQU76_26730).
  meso-2,6-Diaminoheptanedioate <=> UDP-N-acetylmuramoyl-L-alanyl-gamma-D-glutamyl-meso-2,6-diaminopimelate. ATP + UDP-N-acetylmuramoyl-L-alanyl-D-glutamate + meso-2,6-Diaminoheptanedioate <=> ADP + Orthophosphate + UDP-N-acetylmuramoyl-L-alanyl-gamma-D-glutamyl-meso-2,6-diaminopimelate (R02788, EC 6.3.2.13). Catalysed by UDP-N-acetylmuramoyl-L-alanyl-D-glutamate--2,6-diaminopimelate ligase: FQU76_07035.
  UDP-N-acetylmuramoyl-L-alanyl-gamma-D-glutamyl-meso-2,6-diaminopimelate <=> UDP-N-acetylmuramoyl-L-alanyl-D-glutamyl-6-carboxy-L-lysyl-D-alanyl-D-alanine. ATP + UDP-N-acetylmuramoyl-L-alanyl-gamma-D-glutamyl-meso-2,6-diaminopimelate + D-Alanyl-D-alanine <=> ADP + Orthophosphate + UDP-N-acetylmuramoyl-L-alanyl-D-glutamyl-6-carboxy-L-lysyl-D-alanyl-D-alanine (R04617, EC 6.3.2.10). Catalysed by UDP-N-acetylmuramoyl-tripeptide--D-alanyl-D-alanine ligase: murF (FQU76_07030), FQU76_12965, FQU76_18525.
  UDP-N-acetylmuramoyl-L-alanyl-D-glutamyl-6-carboxy-L-lysyl-D-alanyl-D-alanine <=> Undecaprenyl-diphospho-N-acetylmuramoyl-L-alanyl-D-glutamyl-meso-2,6-diaminopimeloyl-D-alanyl-D-alanine. UDP-N-acetylmuramoyl-L-alanyl-D-glutamyl-6-carboxy-L-lysyl-D-alanyl-D-alanine + di-trans,poly-cis-Undecaprenyl phosphate <=> UMP + Undecaprenyl-diphospho-N-acetylmuramoyl-L-alanyl-D-glutamyl-meso-2,6-diaminopimeloyl-D-alanyl-D-alanine (R05630, EC 2.7.8.13). Catalysed by phospho-N-acetylmuramoyl-pentapeptide-transferase: FQU76_07025.
  Undecaprenyl-diphospho-N-acetylmuramoyl-L-alanyl-D-glutamyl-meso-2,6-diaminopimeloyl-D-alanyl-D-alanine <=> Undecaprenyl-diphospho-N-acetylmuramoyl-(N-acetylglucosamine)-L-alanyl-D-glutamyl-meso-2,6-diaminopimeloyl-D-alanyl-D-alanine. Undecaprenyl-diphospho-N-acetylmuramoyl-L-alanyl-D-glutamyl-meso-2,6-diaminopimeloyl-D-alanyl-D-alanine + UDP-N-acetyl-alpha-D-glucosamine <=> Undecaprenyl-diphospho-N-acetylmuramoyl-(N-acetylglucosamine)-L-alanyl-D-glutamyl-meso-2,6-diaminopimeloyl-D-alanyl-D-alanine + UDP (R05032, EC 2.4.1.227). Catalysed by UDP-N-acetylglucosamine--N-acetylmuramyl-(pentapeptide) pyrophosphoryl-undecaprenol N-acetylglucosamine transferase: murG (FQU76_07010), FQU76_07785.
  Sucrose <=> D-Glucose + D-Fructose. Sucrose + H2O <=> D-Fructose + D-Glucose (R00801, EC 3.2.1.20). Catalysed by alpha-glucosidase: FQU76_03790, FQU76_07745.
  UDP-glucose <=> alpha,alpha'-Trehalose 6-phosphate. UDP-glucose + alpha-D-Glucose 6-phosphate <=> UDP + alpha,alpha'-Trehalose 6-phosphate (R02737, EC 2.4.1.15). Catalysed by trehalose 6-phosphate synthase: FQU76_14130.
  alpha,alpha'-Trehalose 6-phosphate <=> alpha,alpha-Trehalose. alpha,alpha'-Trehalose 6-phosphate + H2O <=> alpha,alpha-Trehalose + Orthophosphate (R02778, EC 3.1.3.12). Catalysed by trehalose 6-phosphate phosphatase: otsB (FQU76_14125).
  Cellulose <=> Cellodextrin. Cellulose + H2O <=> Cellulose + Cellodextrin (R11307, EC 3.2.1.4). Catalysed by endoglucanase: FQU76_00710, FQU76_32720.
  Cellodextrin <=> Cellobiose (R11308, EC 3.2.1.4). Catalysed by endoglucanase: FQU76_00710, FQU76_32720.
  D-Glucuronolactone <=> D-Glucarate. D-Glucuronolactone + NAD+ + 2 H2O <=> D-Glucarate + NADH + H+ (R02957, EC 1.2.1.3). Catalysed by aldehyde dehydrogenase (NAD+): FQU76_02815, FQU76_08370, FQU76_19255, FQU76_21595, FQU76_30950.
  O-Succinyl-L-homoserine <=> 2-Oxobutanoate. O-Succinyl-L-homoserine + H2O <=> 2-Oxobutanoate + Succinate + Ammonia (R00999, EC 2.5.1.48). Catalysed by cystathionine gamma-synthase: FQU76_21800.
  O-Succinyl-L-homoserine <=> L-Homocysteine. O-Succinyl-L-homoserine + Hydrogen sulfide <=> L-Homocysteine + Succinate (R01288, EC 2.5.1.48). Catalysed by cystathionine gamma-synthase: FQU76_21800.
  Toluate <=> cis-1,2-Dihydroxy-4-methylcyclohexa-3,5-diene-1-carboxylate. Toluate + Oxygen + NADPH + H+ <=> cis-1,2-Dihydroxy-4-methylcyclohexa-3,5-diene-1-carboxylate + NADP+ (R05291, EC 1.14.12.-). Catalysed by benzoate/toluate 1,2-dioxygenase subunit alpha: benA; benzoate/toluate 1,2-dioxygenase subunit beta: benB; benzoate/toluate 1,2-dioxygenase reductase component: FQU76_02755.
  cis-1,2-Dihydroxy-4-methylcyclohexa-3,5-diene-1-carboxylate <=> 4-Methylcatechol. cis-1,2-Dihydroxy-4-methylcyclohexa-3,5-diene-1-carboxylate + NADP+ <=> 4-Methylcatechol + CO2 + NADPH + H+ (R05293, EC 1.3.1.67). Catalysed by dihydroxycyclohexadiene carboxylate dehydrogenase: FQU76_02750.
  Indole-3-acetaldehyde <=> Indole-3-acetate. Indole-3-acetaldehyde + NAD+ + H2O <=> Indole-3-acetate + NADH + H+ (R02678, EC 1.2.1.3). Catalysed by aldehyde dehydrogenase (NAD+): FQU76_02815, FQU76_08370, FQU76_19255, FQU76_21595, FQU76_30950.
  L-Formylkynurenine <=> Formylanthranilate. L-Formylkynurenine + H2O <=> Formylanthranilate + L-Alanine (R03936, EC 3.7.1.3). Catalysed by kynureninase: kynU.
  Anthranilate <=> L-Kynurenine. L-Kynurenine + H2O <=> Anthranilate + L-Alanine (R00987, EC 3.7.1.3). Catalysed by kynureninase: kynU.
  3-Hydroxyanthranilate <=> Cinnavalininate. 2 3-Hydroxyanthranilate + 4 Oxygen <=> Cinnavalininate + 2 Superoxide + 2 Hydrogen peroxide + 2 H+ (R02670, EC 1.11.1.6). Catalysed by catalase: FQU76_22480, FQU76_23145.
  Nicotinate D-ribonucleotide <=> Nicotinate. Nicotinate D-ribonucleotide + Diphosphate + ADP + Orthophosphate <=> Nicotinate + 5-Phospho-alpha-D-ribose 1-diphosphate + ATP + H2O + H+ (R01724, EC 6.3.4.21). Catalysed by nicotinate phosphoribosyltransferase: FQU76_10850.
  Nicotinate <=> Nicotinamide. Nicotinamide + H2O <=> Nicotinate + Ammonia (R01268, EC 3.5.1.19). Catalysed by nicotinamidase/pyrazinamidase: FQU76_10855.
  Nicotinate D-ribonucleotide <=> Deamino-NAD+. Deamino-NAD+ + H2O <=> AMP + Nicotinate D-ribonucleotide (R03004, EC 3.6.1.22). Catalysed by NAD+ diphosphatase: nudC (FQU76_23025).
  Nicotinate D-ribonucleotide <=> Nicotinate D-ribonucleoside. Nicotinate D-ribonucleotide + H2O <=> Nicotinate D-ribonucleoside + Orthophosphate (R03346, EC 3.1.3.5). Catalysed by 5'-nucleotidase: FQU76_15005; 5'-nucleotidase: FQU76_10595; 5'-nucleotidase / UDP-sugar diphosphatase: FQU76_15360.
  Nicotinate D-ribonucleoside <=> Nicotinate. Nicotinate D-ribonucleoside + Orthophosphate <=> Nicotinate + alpha-D-Ribose 1-phosphate + H+ (R02295, EC 2.4.2.1). Catalysed by purine-nucleoside phosphorylase: FQU76_21670.
  NAD+ <=> NADP+. ATP + NAD+ <=> ADP + NADP+ (R00104, EC 2.7.1.23). Catalysed by NAD+ kinase: FQU76_05600.
  dGDP <=> dGTP. dGTP + Pyruvate <=> dGDP + Phosphoenolpyruvate (R01858, EC 2.7.1.40). Catalysed by pyruvate kinase: pyk.
  dGDP <=> dGMP. ATP + dGMP <=> ADP + dGDP (R02090, EC 2.7.4.8). Catalysed by guanylate kinase: FQU76_04155.
  dCDP <=> dCMP. ATP + dCMP <=> ADP + dCDP (R01665, EC 2.7.4.25). Catalysed by CMP/dCMP kinase: FQU76_05490.
  Links Enzyme N6-(lipoyl)lysine + 4-Methyl-2-oxopentanoate and [Dihydrolipoyllysine-residue (2-methylpropanoyl)transferase] S-(3-methylbutanoyl)dihydrolipoyllysine. 4-Methyl-2-oxopentanoate + Enzyme N6-(lipoyl)lysine <=> [Dihydrolipoyllysine-residue (2-methylpropanoyl)transferase] S-(3-methylbutanoyl)dihydrolipoyllysine + CO2 (R01702, EC 1.2.4.4). Catalysed by 2-oxoisovalerate dehydrogenase E1 component subunit alpha: pdhA, FQU76_30270; 2-oxoisovalerate dehydrogenase E1 component subunit beta: FQU76_16715, FQU76_16840, FQU76_30265.
  GDP-mannose <=> GDP-D-mannuronate. GDP-mannose + H2O + 2 NAD+ <=> GDP-D-mannuronate + 2 NADH + 2 H+ (R00880, EC 1.1.1.132). Catalysed by GDP-mannose 6-dehydrogenase: FQU76_01535.
  L-Alanine <=> Pyruvate. L-Alanine + NAD+ + H2O <=> Pyruvate + Ammonia + NADH + H+ (R00396, EC 1.4.1.1). Catalysed by alanine dehydrogenase: ald (FQU76_05550).
  L-Alanine <=> D-Alanine (R00401, EC 5.1.1.1). Catalysed by alanine racemase: FQU76_20940.
  (1R,6S)-1,6-Dihydroxycyclohexa-2,4-diene-1-carboxylate <=> Benzoate. Benzoate + NADPH + H+ + Oxygen <=> (1R,6S)-1,6-Dihydroxycyclohexa-2,4-diene-1-carboxylate + NADP+ (R05622, EC 1.14.12.10). Catalysed by benzoate/toluate 1,2-dioxygenase subunit alpha: benA; benzoate/toluate 1,2-dioxygenase subunit beta: benB; benzoate/toluate 1,2-dioxygenase reductase component: FQU76_02755.
  L-Citrulline <=> L-Arginine. L-Arginine + H2O <=> L-Citrulline + Ammonia (R00552, EC 3.5.3.6). Catalysed by arginine deiminase: FQU76_26745.
  4-Guanidinobutanoate <=> 4-Aminobutanoate. L-Arginine + 4-Aminobutanoate <=> L-Ornithine + 4-Guanidinobutanoate (R01989, EC 2.1.4.1). Catalysed by glycine amidinotransferase: FQU76_06035.
  D-Arginine <=> 5-Guanidino-2-oxopentanoate. D-Arginine + H2O + Oxygen <=> 5-Guanidino-2-oxopentanoate + Ammonia + Hydrogen peroxide (R02923, EC 1.4.3.3). Catalysed by D-amino-acid oxidase: FQU76_09845.
  Indole <=> L-Tryptophan. L-Serine + Indole <=> L-Tryptophan + H2O (R00674, EC 4.2.1.20). Catalysed by tryptophan synthase alpha chain: trpA, FQU76_06795; tryptophan synthase beta chain: trpB.
  Pyridoxal phosphate <=> Pyridoxamine phosphate. Pyridoxamine phosphate + H2O + Oxygen <=> Pyridoxal phosphate + Ammonia + Hydrogen peroxide (R00277, EC 1.4.3.5). Catalysed by pyridoxamine 5'-phosphate oxidase: FQU76_13385, pdxH.
  D-Gluconic acid <=> 6-Phospho-D-gluconate. ATP + D-Gluconic acid <=> ADP + 6-Phospho-D-gluconate (R01737, EC 2.7.1.12). Catalysed by gluconokinase: FQU76_05185.
  O-Phospho-L-serine <=> S-Sulfo-L-cysteine. O-Phospho-L-serine + Thiosulfate <=> S-Sulfo-L-cysteine + Orthophosphate (R12092, EC 2.8.5.1). Catalysed by S-sulfo-L-cysteine synthase (3-phospho-L-serine-dependent): FQU76_32795.
  3-Hydroxy-9,10-secoandrosta-1,3,5(10)-triene-9,17-dione <=> 3,4-Dihydroxy-9,10-secoandrosta-1,3,5(10)-triene-9,17-dione. 3-Hydroxy-9,10-secoandrosta-1,3,5(10)-triene-9,17-dione + Reduced FMN + Oxygen <=> 3,4-Dihydroxy-9,10-secoandrosta-1,3,5(10)-triene-9,17-dione + FMN + H2O (R09819, EC 1.14.14.12). Catalysed by 3-hydroxy-9,10-secoandrosta-1,3,5(10)-triene-9,17-dione monooxygenase: FQU76_01545; 3-hydroxy-9,10-secoandrosta-1,3,5(10)-triene-9,17-dione monooxygenase reductase component: FQU76_13420, FQU76_32430, FQU76_32525.
  3-[(3aS,4S,7aS)-7a-Methyl-1,5-dioxo-octahydro-1H-inden-4-yl]propanoate <=> 3-[(3aS,4S,7aS)-7a-Methyl-1,5-dioxo-octahydro-1H-inden-4-yl]propanoyl-CoA. ATP + 3-[(3aS,4S,7aS)-7a-Methyl-1,5-dioxo-octahydro-1H-inden-4-yl]propanoate + CoA <=> AMP + Diphosphate + 3-[(3aS,4S,7aS)-7a-Methyl-1,5-dioxo-octahydro-1H-inden-4-yl]propanoyl-CoA (R10769, EC 6.2.1.41). Catalysed by HIP---CoA ligase: FQU76_13315.
  Thymine <=> Thymidine. Thymidine + Orthophosphate <=> Thymine + 2-Deoxy-D-ribose 1-phosphate (R01570, EC 2.4.2.4). Catalysed by thymidine phosphorylase: FQU76_21510.
  Thymidine <=> dTMP. ATP + Thymidine <=> ADP + dTMP (R01567, EC 2.7.1.21). Catalysed by thymidine kinase: FQU76_26055.
  dTTP <=> dTMP. dTTP + H2O <=> dTMP + Diphosphate (R11323, EC 3.6.1.-). Catalysed by nucleoside triphosphate pyrophosphatase: FQU76_21700.
  Thymidine <=> dTMP. dTMP + H2O <=> Thymidine + Orthophosphate (R01569, EC 3.1.3.5). Catalysed by 5'-nucleotidase: FQU76_15005; 5'-nucleotidase: FQU76_10595; 5'-nucleotidase / UDP-sugar diphosphatase: FQU76_15360.
  7,8-Diaminononanoate <=> 8-Amino-7-(carboxyamino)nonanoate. 7,8-Diaminononanoate + CO2 <=> 8-Amino-7-(carboxyamino)nonanoate (R12933, EC 6.3.3.3). Catalysed by dethiobiotin synthetase: bioD.
  3-Hydroxypimeloyl-CoA <=> 3-Oxopimeloyl-CoA. 3-Hydroxypimeloyl-CoA + NAD+ <=> 3-Oxopimeloyl-CoA + NADH + H+ (R05305, EC 1.1.1.35). Catalysed by 3-hydroxyacyl-CoA dehydrogenase / enoyl-CoA hydratase / 3-hydroxybutyryl-CoA epimerase: FQU76_29155.
  3-Oxopimeloyl-CoA <=> Glutaryl-CoA. 3-Oxopimeloyl-CoA + CoA <=> Glutaryl-CoA + Acetyl-CoA (R05586, EC 2.3.1.16). Catalysed by acetyl-CoA acyltransferase: FQU76_06695, FQU76_08310, FQU76_08420, FQU76_26285, FQU76_26300, FQU76_26975.
  Biotin <=> Biotinyl-5'-AMP. ATP + Biotin <=> Diphosphate + Biotinyl-5'-AMP (R01074, EC 6.3.4.15). Catalysed by BirA family transcriptional regulator, biotin operon repressor / biotin---[acetyl-CoA-carboxylase] ligase: FQU76_21715.
  Biotinyl-5'-AMP <=> Holo-[carboxylase]. Biotinyl-5'-AMP + Apo-[carboxylase] <=> AMP + Holo-[carboxylase] (R05145, EC 6.3.4.15). Catalysed by BirA family transcriptional regulator, biotin operon repressor / biotin---[acetyl-CoA-carboxylase] ligase: FQU76_21715.
  Urea <=> HCO3-. Urea + 2 H2O <=> HCO3- + 2 Ammonia (R13420, EC 3.5.1.5). Catalysed by urease subunit alpha: FQU76_24670, FQU76_31530; urease subunit gamma/beta: ureA (FQU76_24665), ureA (FQU76_31525).
  HCO3- <=> CO2. HCO3- + H+ <=> CO2 + H2O (R10092, EC 4.2.1.1). Catalysed by carbonic anhydrase: FQU76_07055, FQU76_07775, FQU76_10055, FQU76_14630, FQU76_18315.
  alpha-Maltose 1-phosphate <=> Amylose. alpha-Maltose 1-phosphate + Amylose(n) <=> Orthophosphate + Amylose(n+2) (R09994, EC 2.4.99.16). Catalysed by starch synthase (maltosyl-transferring): FQU76_24140.
  Starch <=> Dextrin. Starch <=> Dextrin + Maltose (R02112, EC 3.2.1.1). Catalysed by maltose alpha-D-glucosyltransferase / alpha-amylase: treS (FQU76_24135).
  Maltodextrin <=> Maltose. Maltodextrin + H2O <=> Maltose (R11262, EC 3.2.1.1). Catalysed by maltose alpha-D-glucosyltransferase / alpha-amylase: treS.
  Maltose <=> D-Glucose. Maltose + H2O <=> 2 D-Glucose (R00028, EC 3.2.1.20). Catalysed by alpha-glucosidase: FQU76_03790, FQU76_07745.
  Maltose <=> alpha,alpha-Trehalose (R01557, EC 5.4.99.16). Catalysed by maltose alpha-D-glucosyltransferase / alpha-amylase: treS.
  Maltose <=> alpha-Maltose 1-phosphate. ATP + Maltose <=> ADP + alpha-Maltose 1-phosphate (R09945, EC 2.7.1.175). Catalysed by maltokinase: FQU76_24130.
  4a-Hydroxytetrahydrobiopterin <=> Dihydrobiopterin. 4a-Hydroxytetrahydrobiopterin <=> Dihydrobiopterin + H2O (R04734, EC 4.2.1.96). Catalysed by 4a-hydroxytetrahydrobiopterin dehydratase: FQU76_19140.
  Ectoine <=> 5-Hydroxyectoine. Ectoine + 2-Oxoglutarate + Oxygen <=> 5-Hydroxyectoine + Succinate + CO2 (R08050, EC 1.14.11.55). Catalysed by ectoine hydroxylase: thpD (FQU76_06110).
  Reduced FMN <=> FMN. Reduced FMN + NADP+ <=> FMN + NADPH + H+ (R05706, EC 1.5.1.38). Catalysed by FMN reductase: FQU76_02440.
  Reduced FMN <=> Prenylated FMNH2. Dimethylallyl phosphate + Reduced FMN <=> Prenylated FMNH2 + Orthophosphate (R11225, EC 2.5.1.129). Catalysed by flavin prenyltransferase: FQU76_11595, FQU76_20060.
  S-(Hydroxymethyl)glutathione <=> S-Formylglutathione. S-(Hydroxymethyl)glutathione + NAD+ <=> S-Formylglutathione + NADH + H+ (R06983, EC 1.1.1.284). Catalysed by S-(hydroxymethyl)glutathione dehydrogenase / alcohol dehydrogenase: FQU76_08290, FQU76_30945.
  Methylamine <=> N-Methyl-L-glutamate. Methylamine + L-Glutamate <=> Ammonia + N-Methyl-L-glutamate (R01586, EC 2.1.1.21). Catalysed by methylamine---glutamate N-methyltransferase subunit C: FQU76_02715.
  (GalNAc)2 (GlcA)1 (S)2 <=> DWA-2. G12336 + H2O <=> DWA-2 + N-Acetylgalactosamine 4-sulfate (R07825, EC 3.2.1.35). Catalysed by hyaluronoglucosaminidase: FQU76_09705.
  5-Oxoproline <=> L-Glutamate. ATP + 5-Oxoproline + 2 H2O <=> ADP + Orthophosphate + L-Glutamate (R00251, EC 3.5.2.9). Catalysed by 5-oxoprolinase (ATP-hydrolysing): FQU76_03870; 5-oxoprolinase (ATP-hydrolysing) subunit A: FQU76_03855.
  Propanoate <=> Propanoyl-CoA. ATP + Propanoate + CoA <=> ADP + Orthophosphate + Propanoyl-CoA (R00920, EC 6.2.1.13). Catalysed by acetate---CoA ligase (ADP-forming): FQU76_13400.
  Propanoate <=> Propanoyl-CoA. ATP + Propanoate + CoA <=> AMP + Diphosphate + Propanoyl-CoA (R00925, EC 6.2.1.1). Catalysed by acetyl-CoA synthetase: acs, FQU76_27765.
  Propanoate <=> Propanoyl phosphate. ATP + Propanoate <=> ADP + Propanoyl phosphate (R01353, EC 2.7.2.1). Catalysed by acetate kinase: FQU76_24045.
  D-Tagatose 6-phosphate <=> D-Tagatose 1,6-bisphosphate. D-Tagatose 6-phosphate + ATP <=> D-Tagatose 1,6-bisphosphate + ADP (R03236, EC 2.7.1.11). Catalysed by ATP-dependent phosphofructokinase / diphosphate-dependent phosphofructokinase: FQU76_03170, FQU76_07195, FQU76_24055.
  myo-Inositol 4-phosphate <=> myo-Inositol. myo-Inositol 4-phosphate + H2O <=> myo-Inositol + Orthophosphate (R01186, EC 3.1.3.25). Catalysed by myo-inositol-1(or 4)-monophosphatase: FQU76_26655.
  Glycerone <=> Glycerone phosphate. Phosphoenolpyruvate + Glycerone <=> Pyruvate + Glycerone phosphate (R01012, EC 2.7.1.121). Catalysed by phosphoenolpyruvate---glycerone phosphotransferase subunit DhaK: dhaK (FQU76_01730); phosphoenolpyruvate---glycerone phosphotransferase subunit DhaL: dhaL (FQU76_01735); phosphoenolpyruvate---glycerone phosphotransferase subunit DhaM: FQU76_01740.
  Agmatine <=> N-Carbamoylputrescine. Agmatine + H2O <=> N-Carbamoylputrescine + Ammonia (R01416, EC 3.5.3.12). Catalysed by agmatine deiminase: FQU76_24675, FQU76_31535, FQU76_31565, FQU76_31745.
  4-Aminobutyraldehyde <=> 4-Aminobutanoate. 4-Aminobutyraldehyde + NADP+ + H2O <=> 4-Aminobutanoate + NADPH + H+ (R01986, EC 1.2.1.3). Catalysed by aldehyde dehydrogenase (NAD+): FQU76_02815, FQU76_08370, FQU76_19255, FQU76_21595, FQU76_30950.
  4-Aminobutyraldehyde <=> 4-Aminobutanoate. 4-Aminobutyraldehyde + NAD+ + H2O <=> 4-Aminobutanoate + NADH + H+ (R02549, EC 1.2.1.3). Catalysed by aldehyde dehydrogenase (NAD+): FQU76_02815, FQU76_08370, FQU76_19255, FQU76_21595, FQU76_30950.
  3,4-Dihydroxymandelaldehyde <=> 3,4-Dihydroxyphenylethyleneglycol. 3,4-Dihydroxyphenylethyleneglycol + NAD+ <=> 3,4-Dihydroxymandelaldehyde + NADH + H+ (R04880, EC 1.1.1.1). Catalysed by S-(hydroxymethyl)glutathione dehydrogenase / alcohol dehydrogenase: FQU76_08290, FQU76_30945.
  Creatinine <=> N-Methylhydantoin. Creatinine + H2O <=> N-Methylhydantoin + Ammonia (R02922, EC 3.5.4.21). Catalysed by cytosine/creatinine deaminase: FQU76_20455.
  L-Glutamate 5-semialdehyde <=> L-Glutamate. L-Glutamate 5-semialdehyde + NAD+ + H2O <=> L-Glutamate + NADH + H+ (R00245, EC 1.2.1.88). Catalysed by 1-pyrroline-5-carboxylate dehydrogenase: pruA.
  D-Galactose <=> D-Galactonate. D-Galactose + Oxygen + H2O <=> D-Galactonate + Hydrogen peroxide (R01098, EC 1.1.3.9). Catalysed by galactose oxidase: FQU76_29710.
  sn-Glycerol 3-phosphate <=> Glycerol. sn-Glycerol 3-phosphate + H2O <=> Glycerol + Orthophosphate (R00841, EC 3.1.3.21). Catalysed by glycerol-1-phosphatase: FQU76_05625.
  sn-Glycerol 3-phosphate <=> Glycerone phosphate. sn-Glycerol 3-phosphate + NAD+ <=> Glycerone phosphate + NADH + H+ (R00842, EC 1.1.1.94). Catalysed by glycerol-3-phosphate dehydrogenase (NAD(P)+): FQU76_24865.
  sn-Glycerol 3-phosphate <=> Glycerone phosphate. sn-Glycerol 3-phosphate + NADP+ <=> Glycerone phosphate + NADPH + H+ (R00844, EC 1.1.1.94). Catalysed by glycerol-3-phosphate dehydrogenase (NAD(P)+): FQU76_24865.
  sn-Glycerol 3-phosphate <=> Glycerol. ATP + Glycerol <=> ADP + sn-Glycerol 3-phosphate (R00847, EC 2.7.1.30). Catalysed by glycerol kinase: glpK (FQU76_05065).
  sn-Glycerol 3-phosphate <=> Glycerone phosphate. sn-Glycerol 3-phosphate + FAD <=> Glycerone phosphate + FADH2 (R00848, EC 1.1.5.3). Catalysed by glycerol-3-phosphate dehydrogenase: FQU76_01355, FQU76_05070, FQU76_21075.
  1,2-Diacyl-sn-glycerol <=> Phosphatidate. ATP + 1,2-Diacyl-sn-glycerol <=> ADP + Phosphatidate (R02240, EC 2.7.1.107). Catalysed by diacylglycerol kinase (ATP): FQU76_04915.
  N-Acetyl-D-glucosamine 6-phosphate <=> D-Glucosamine 6-phosphate. N-Acetyl-D-glucosamine 6-phosphate + H2O <=> D-Glucosamine 6-phosphate + Acetate (R02059, EC 3.5.1.25). Catalysed by N-acetylglucosamine-6-phosphate deacetylase: nagA (FQU76_14280).
  N-Acetyl-D-glucosamine 6-phosphate <=> N-Acetylmuramic acid 6-phosphate. (R)-Lactate + N-Acetyl-D-glucosamine 6-phosphate <=> N-Acetylmuramic acid 6-phosphate + H2O (R08555, EC 4.2.1.126). Catalysed by N-acetylmuramic acid 6-phosphate etherase: murQ (FQU76_14050).
  cis-4-Hydroxy-D-proline <=> 1-Pyrroline-4-hydroxy-2-carboxylate. cis-4-Hydroxy-D-proline + Oxygen <=> 1-Pyrroline-4-hydroxy-2-carboxylate + Hydrogen peroxide (R04221, EC 1.4.3.3). Catalysed by D-amino-acid oxidase: FQU76_09845.
  Globotriaosylceramide <=> Globoside. H2O + Globoside <=> N-Acetyl-D-galactosamine + Globotriaosylceramide (R05963, EC 3.2.1.52). Catalysed by hexosaminidase: FQU76_10325, FQU76_11060, FQU76_21420.
  GM3 <=> GM2. GM2 + H2O <=> GM3 + N-Acetyl-D-galactosamine (R06004, EC 3.2.1.52). Catalysed by hexosaminidase: FQU76_10325, FQU76_11060, FQU76_21420.
  CDP-diacylglycerol <=> Phosphatidylglycerophosphate. CDP-diacylglycerol + sn-Glycerol 3-phosphate <=> CMP + Phosphatidylglycerophosphate (R01801, EC 2.7.8.5). Catalysed by CDP-diacylglycerol---glycerol-3-phosphate 3-phosphatidyltransferase: pgsA (FQU76_25660).
  CDP-diacylglycerol + Phosphatidylglycerol <=> Cardiolipin. Phosphatidylglycerol + CDP-diacylglycerol <=> Cardiolipin + CMP (R02030, EC 2.7.8.41). Catalysed by cardiolipin synthase (CMP-forming): FQU76_03745.
  D-Glucose 6-phosphate <=> D-Glucose. ATP + D-Glucose <=> ADP + D-Glucose 6-phosphate (R00299, EC 2.7.1.2). Catalysed by glucokinase: FQU76_02100, FQU76_07230, FQU76_14275, FQU76_28005.
  D-Glucose 6-phosphate <=> D-Fructose 6-phosphate (R00771, EC 5.3.1.9). Catalysed by glucose-6-phosphate isomerase: FQU76_06315.
  D-Glucose 6-phosphate <=> 1D-myo-Inositol 3-phosphate (R07324, EC 5.5.1.4). Catalysed by myo-inositol-1-phosphate synthase: FQU76_16350, FQU76_28740.
  D-Ornithine <=> 5-Amino-2-oxopentanoic acid. D-Ornithine + H2O + Oxygen <=> 5-Amino-2-oxopentanoic acid + Ammonia + Hydrogen peroxide (R02457, EC 1.4.3.3). Catalysed by D-amino-acid oxidase: FQU76_09845.
  D-Ornithine <=> D-Arginine. D-Arginine + H2O <=> D-Ornithine + Urea (R02458, EC 3.5.3.10). Catalysed by guanidinobutyrase / D-arginase: speB (FQU76_10240).
  Lactosylceramide sulfate <=> Gangliotriaosylceramide-II3 sulfate. Gangliotriaosylceramide-II3 sulfate + H2O <=> Lactosylceramide sulfate + N-Acetyl-D-galactosamine (R12963, EC 3.2.1.52). Catalysed by hexosaminidase: FQU76_10325, FQU76_11060, FQU76_21420.
  Glutathione <=> Cys-Gly. Glutathione + H2O <=> Cys-Gly + L-Glutamate (R00494, EC 3.4.19.13). Catalysed by gamma-glutamyltranspeptidase / glutathione hydrolase: ggt (FQU76_28055).
  Cys-Gly <=> Glycine + L-Cysteine. Cys-Gly + H2O <=> L-Cysteine + Glycine (R00899, EC 3.4.11.1, 3.4.11.2). Catalysed by leucyl aminopeptidase: FQU76_07505; aminopeptidase N: pepN (FQU76_06625), pepN (FQU76_09600), pepN (FQU76_09645).
  Glutathione <=> (5-L-Glutamyl)-L-amino acid. Glutathione + L-Amino acid <=> Cys-Gly + (5-L-Glutamyl)-L-amino acid (R01262, EC 2.3.2.2). Catalysed by gamma-glutamyltranspeptidase / glutathione hydrolase: ggt.
  R-S-Glutathione <=> R-S-Cysteinylglycine. R-S-Glutathione + H2O <=> R-S-Cysteinylglycine + L-Glutamate (R03916, EC 2.3.2.2). Catalysed by gamma-glutamyltranspeptidase / glutathione hydrolase: ggt.
  R-S-Cysteinylglycine <=> S-Substituted L-cysteine. R-S-Cysteinylglycine + H2O <=> S-Substituted L-cysteine + Glycine (R04951, EC 3.4.11.1, 3.4.11.2). Catalysed by leucyl aminopeptidase: FQU76_07505; aminopeptidase N: pepN.
  Glutathione disulfide <=> Glutathione. Hydrogen peroxide + 2 Glutathione <=> Glutathione disulfide + 2 H2O (R00274, EC 1.11.1.9). Catalysed by glutathione peroxidase: FQU76_03140.
  L-Fuculose 1-phosphate <=> Glycerone phosphate. L-Fuculose 1-phosphate <=> Glycerone phosphate + (S)-Lactaldehyde (R02262, EC 4.1.2.17). Catalysed by L-fuculose-phosphate aldolase: FQU76_05945, FQU76_29960.
  Nitroalkane <=> Nitrite. Ethylnitronate + Oxygen + Reduced FMN <=> Acetaldehyde + Nitrite + FMN + H2O (R00025, EC 1.13.12.16). Catalysed by nitronate monooxygenase: FQU76_09165.
  Peptide <=> L-Proline. Peptide + H2O <=> L-Proline + Peptide (R00135, EC 3.4.11.5). Catalysed by proline iminopeptidase: pip (FQU76_24065).
  4-Hydroxy-2-oxoglutarate <=> Glyoxylate. 4-Hydroxy-2-oxoglutarate <=> Pyruvate + Glyoxylate (R00470, EC 4.1.3.42). Catalysed by 2-dehydro-3-deoxyphosphogluconate aldolase / (4S)-4-hydroxy-2-oxoglutarate aldolase: eda.
  L-Asparagine <=> L-Aspartate. L-Asparagine + H2O <=> L-Aspartate + Ammonia (R00485, EC 3.5.1.1). Catalysed by L-asparaginase / beta-aspartyl-peptidase: FQU76_33095.
  L-Asparagine <=> L-Aspartate. ATP + L-Aspartate + L-Glutamine + H2O <=> AMP + Diphosphate + L-Asparagine + L-Glutamate (R00578, EC 6.3.5.4). Catalysed by asparagine synthase (glutamine-hydrolysing): asnB (FQU76_01515), FQU76_10485, FQU76_11860, asnB (FQU76_29840).
  ITP <=> IMP. ITP + H2O <=> IMP + Diphosphate (R00720, EC 3.6.1.66). Catalysed by XTP/dITP diphosphohydrolase: rdgB.
  ITP <=> IDP. ATP + IDP <=> ADP + ITP (R00722, EC 2.7.4.6). Catalysed by nucleoside-diphosphate kinase: FQU76_09465, FQU76_17925.
  Ethanol <=> Acetaldehyde. Ethanol + NAD+ <=> Acetaldehyde + NADH + H+ (R00754, EC 1.1.1.1). Catalysed by S-(hydroxymethyl)glutathione dehydrogenase / alcohol dehydrogenase: FQU76_08290, FQU76_30945.
  Dolichyl phosphate D-mannose <=> GDP-mannose + Dolichyl phosphate. GDP-mannose + Dolichyl phosphate <=> GDP + Dolichyl phosphate D-mannose (R01009, EC 2.4.1.83). Catalysed by dolichol-phosphate mannosyltransferase: FQU76_03925, FQU76_21915.
  D-Ribose <=> D-Ribose 5-phosphate. ATP + D-Ribose <=> ADP + D-Ribose 5-phosphate (R01051, EC 2.7.1.15). Catalysed by ribokinase: rbsK (FQU76_06770), FQU76_26860.
  ADP-ribose <=> D-Ribose 5-phosphate. ADP-ribose + H2O <=> AMP + D-Ribose 5-phosphate (R01054, EC 3.6.1.13, 3.6.1.-). Catalysed by ADP-ribose diphosphatase: FQU76_00145, FQU76_33595.

This pathway is Metabolic pathways - Streptomyces qinzhouensis.
KEGG pathway sqz01100
